N-glycan degradation in Lactobacillus crispatus MV 1A US
Subsystem of AGORA2 Lactobacillus crispatus MV 1A US, a genome-scale metabolic model of Lactobacillus crispatus MV 1A US, version 2.01. It holds 5 reactions and 6 genes.
Reactions are grouped by the subsystem they have in other AGORA2 strains.

- CMP-N-acetyl-beta-neuraminate(2-) + alpha-N-acetylneuraminosyl-(2->3)-beta-D-galactosyl-(1->4)-beta-D-glucosylceramide(1-) <=> CMP + GD3 + H+ in the cytoplasm. CMP-N-acetylneuraminate:alpha-N-acetylneuraminyl-2,3-beta-D-galactoside alpha-2,8-N-acetylneuraminyltransferase, encoded by HMPREF0507_RS05525.
- alpha-N-Acetylneuraminyl-2,3-beta-D-galactosyl-R + CMP-N-acetyl-beta-neuraminate(2-) <=> alpha-N-Acetylneuraminyl-2,8-alpha-N-acetylneuraminyl-2,3-beta-D- galactosyl-R + CMP + H+ in the cytoplasm. CMP-N-acetylneuraminate:alpha-N-acetylneuraminyl-2,3-beta-D-galactoside alpha-2,8-N-acetylneuraminyltransferase, encoded by HMPREF0507_RS05525.
- N-acetylneuraminate + GT1b <=> GQ1 + H2O in the cytoplasm. Acylneuraminyl hydrolase, encoded by HMPREF0507_RS00545.
- N-acetylneuraminate + D-galactosyl-N-acylsphingosine + H+ <=> N-Acetylneuraminyl-Galactosylceramide + H2O in the cytoplasm. Acylneuraminyl hydrolase, encoded by HMPREF0507_RS00545.
- ganglioside GM1 + H2O <=> N-Acetyl-D-galactosaminyl-1,4-beta-N-acetylneuraminyl-2,3-alpha-D- galactosyl-1,4-beta-D-glucosylceramide + D-Galactose in the cytoplasm. D-Galactosyl-N-acetyl-D-galactosaminyl-(N-acetylneuraminyl)-D- galactosyl-D-glucosylceramide galactohydrolase, encoded by HMPREF0507_RS05055 or WP_005719549.1 or WP_005719548.1 or WP_005721948.1.